Glycolysis / Gluconeogenesis in Prevotella multiformis DSM 16608
Subsystem of EMBL GEMs Prevotella multiformis DSM 16608, a genome-scale metabolic model of Prevotella multiformis DSM 16608. It holds 18 reactions and 20 genes.
The model file names no subsystems; reactions are grouped by the subsystem or pathway that their identifiers have in BiGG, VMH, KEGG or MetaCyc, so a group may be only a fragment of its pathway.

- Ethanol + NADP+ ⇌ Acetaldehyde + H+ + NADPH in the cytosol. Alcohol dehydrogenase (ethanol, NADP) (EC 1.1.1.1, 1.1.1.184, 1.1.1.2), encoded by J4864_RS05835.
- D-Glycerate 2-phosphate ⇌ H2O + Phosphoenolpyruvate in the cytosol. Enolase (EC 4.2.1.11), encoded by eno.
- ADP + H+ + Phosphoenolpyruvate → ATP + Pyruvate in the cytosol. Pyruvate kinase (EC 2.7.1.40), encoded by WP_007366575.1 or fabF.
- NAD+ + Dihydrolipolprotein → H+ + NADH + Lipoylprotein in the cytosol. Glycine-cleavage complex (EC 1.8.1.4), encoded by WP_007366816.1.
- D-Glycerate 2-phosphate ⇌ 3-Phospho-D-glycerate in the cytosol. Phosphoglycerate mutase (EC 5.4.2.12), encoded by WP_040554890.1.
- 3-Phospho-D-glycerate + ATP ⇌ 3-Phospho-D-glyceroyl phosphate + ADP in the cytosol. Phosphoglycerate kinase (EC 2.7.2.3), encoded by J4864_RS11615.
- Glyceraldehyde 3-phosphate + NAD+ + Phosphate ⇌ 3-Phospho-D-glyceroyl phosphate + H+ + NADH in the cytosol. Glyceraldehyde-3-phosphate dehydrogenase (EC 1.2.1.59), encoded by WP_007368586.1.
- D-Fructose 1,6-bisphosphate ⇌ Dihydroxyacetone phosphate + Glyceraldehyde 3-phosphate in the cytosol. Fructose-bisphosphate aldolase (EC 4.1.2.13), encoded by J4864_RS08235.
- Dihydroxyacetone phosphate ⇌ Glyceraldehyde 3-phosphate in the cytosol. Triose-phosphate isomerase (EC 5.3.1.1), encoded by J4864_RS11615 or WP_007368740.1.
- D-Fructose 1,6-bisphosphate + H2O → D-Fructose 6-phosphate + Phosphate in the cytosol. Fructose-bisphosphatase (EC 3.1.3.11), encoded by WP_007368779.1.
- ATP + D-Fructose 6-phosphate → ADP + D-Fructose 1,6-bisphosphate + H+ in the cytosol. Phosphofructokinase (EC 2.7.1.11), encoded by pfkA.
- D-Fructose 6-phosphate + Diphosphate → D-Fructose 1,6-bisphosphate + H+ + Phosphate in the cytosol. Phosphofructokinase (ppi-dependent (EC 2.7.1.90), encoded by J4864_RS07585.
- D-Glucose 6-phosphate ⇌ D-Fructose 6-phosphate in the cytosol. Glucose-6-phosphate isomerase (EC 5.3.1.9), encoded by WP_007367332.1.
- D-Glucose 6-phosphate + H2O → D-Glucose + Phosphate in the cytosol. Glucose-6-phosphate phosphatase (EC 3.1.3.9), encoded by WP_007366784.1.
- ATP + D-Glucose → ADP + D-Glucose 6-phosphate + H+ in the cytosol. Hexokinase (D-glucose:ATP) (EC 2.7.1.2), encoded by WP_040554769.1.
- Glycogen + Phosphate → D-Glucose 1-phosphate in the cytosol. Glycogen phosphorylase, encoded by WP_007367829.1 or WP_007368582.1.
- ATP + D-Glucose 1-phosphate + H+ → ADPglucose + Diphosphate in the cytosol. Glucose-1-phosphate adenylyltransferase (EC 2.7.7.27), no gene assigned.
- ADPglucose → ADP + Glycogen + H+ in the cytosol. Glycogen synthase (ADPGlc) (EC 2.4.1.21), encoded by WP_007366476.1 or WP_007368654.1.